One subsystem of AGORA 1.03 Bacteroides sp. D1, a genome-scale metabolic model of Bacteroides sp. D1: 96 reactions and 58 genes.

1. 2-Oxobutanoate transport via proton symport, reversible
   2-Oxobutanoate [extracellular space] + H+ [extracellular space] ⇌ 2-Oxobutanoate [cytosol] + H+ [cytosol]

2. 4-Hydroxybenzoate transport via proton symport
   4-hydroxybenzoate [extracellular space] + H+ [extracellular space] ⇌ 4-hydroxybenzoate [cytosol] + H+ [cytosol]

3. acgam[c] transport via proton symport
   N-acetyl-D-glucosamine [extracellular space] + H+ [extracellular space] ⇌ N-acetyl-D-glucosamine [cytosol] + H+ [cytosol]

4. Acetate Reversible Transport via Proton Symport
   acetate [extracellular space] + H+ [extracellular space] ⇌ acetate [cytosol] + H+ [cytosol]

5. Adenosine Transport Cnt3
   Adenosine [extracellular space] + H+ [extracellular space] ⇌ Adenosine [cytosol] + H+ [cytosol]
   Genes: 556258.5.peg.1803

6. Adenosylcobalamin transport via ABC system
   Adenosylcobalamin [extracellular space] + ATP [cytosol] + H2O [cytosol] → Adenosylcobalamin [cytosol] + ADP [cytosol] + H+ [cytosol] + phosphate [cytosol]
   Genes: 556258.5.peg.2520

7. L-arganine reversible transport via proton symport
   L-argininium(1+) [extracellular space] + H+ [extracellular space] ⇌ L-argininium(1+) [cytosol] + H+ [cytosol]

8. arsenobetaine transport in via ABC system
   Arsenobetaine [extracellular space] + ATP [cytosol] + H2O [cytosol] → ADP [cytosol] + Arsenobetaine [cytosol] + H+ [cytosol] + phosphate [cytosol]
   Genes: 556258.5.peg.3619 and 556258.5.peg.3620 and 556258.5.peg.3621

9. L-asparagine reversible transport via proton symport
   L-asparagine [extracellular space] + H+ [extracellular space] ⇌ L-asparagine [cytosol] + H+ [cytosol]

10. Biotin transport via ABC system
   ATP [cytosol] + Biotin [extracellular space] + H2O [cytosol] → ADP [cytosol] + Biotin [cytosol] + H+ [cytosol] + phosphate [cytosol]

11. calcium transport via ABC system, EC 3.6.3, 3.6.3.8
   ATP [cytosol] + calcium(2+) [extracellular space] + H2O [cytosol] → ADP [cytosol] + calcium(2+) [cytosol] + H+ [cytosol] + phosphate [cytosol]

12. Cob(1)alamin transport via ABC system, EC 3.6.3.33
   ATP [cytosol] + Cob(I)alamin [extracellular space] + H2O [cytosol] → ADP [cytosol] + Cob(I)alamin [cytosol] + H+ [cytosol] + phosphate [cytosol]
   Genes: 556258.5.peg.2520

13. Cob(II)alamin transport via ABC system
   ATP [cytosol] + Cob(II)alamin [extracellular space] + H2O [cytosol] → ADP [cytosol] + Cob(II)alamin [cytosol] + H+ [cytosol] + phosphate [cytosol]
   Genes: 556258.5.peg.2520

14. cadmium transport out via ABC system, EC 3.6.3.3, 3.6.3.46
   ATP [cytosol] + Cadmium [cytosol] + H2O [cytosol] → ADP [cytosol] + Cadmium [extracellular space] + H+ [cytosol] + phosphate [cytosol]
   Genes: 556258.5.peg.1165 or 556258.5.peg.3543

15. cadmium transport out via antiport, reversible
   Cadmium [cytosol] + H+ [extracellular space] + potassium [extracellular space] ⇌ Cadmium [extracellular space] + H+ [cytosol] + potassium [cytosol]
   Genes: 556258.5.peg.3778

16. potassium transport via uniport reversible (facilitated diffusion)
   potassium [extracellular space] ⇌ potassium [cytosol]
   Genes: 556258.5.peg.3969

17. potassium proton antiporter irreversible
   H+ [extracellular space] + potassium [cytosol] → H+ [cytosol] + potassium [extracellular space]
   Genes: (556258.5.peg.3182 and 556258.5.peg.3183) or (556258.5.peg.3936 and 556258.5.peg.3937)

18. H+/K+ Gastric/Non-Gastric P-ATPase And ABC ATPase, EC 3.6.3.10, 3.6.3.12
   ATP [cytosol] + H2O [cytosol] + potassium [extracellular space] → ADP [cytosol] + H+ [extracellular space] + potassium [cytosol] + phosphate [cytosol]
   Genes: 556258.5.peg.4610 and 556258.5.peg.4611 and 556258.5.peg.4612

19. Zinc transport out via antiport
   H+ [extracellular space] + potassium [extracellular space] + Zinc [cytosol] ⇌ H+ [cytosol] + potassium [cytosol] + Zinc [extracellular space]
   Genes: 556258.5.peg.3778

20. zinc transport via ABC system, EC 3.6.3.5
   ATP [cytosol] + H2O [cytosol] + Zinc [extracellular space] → ADP [cytosol] + H+ [cytosol] + phosphate [cytosol] + Zinc [cytosol]
   Genes: 556258.5.peg.236 and 556258.5.peg.237 and 556258.5.peg.2656

21. Chitobiose transport via ABC system
   ATP [cytosol] + N,N-diacetylchitobiose [extracellular space] + H2O [cytosol] → ADP [cytosol] + N,N-diacetylchitobiose [cytosol] + H+ [cytosol] + phosphate [cytosol]

22. CO2 Transporter via Diffusion
   CO2 [extracellular space] ⇌ CO2 [cytosol]

23. cobalt transport in/out via permease (no H+)
   Co2+ [cytosol] ⇌ Co2+ [extracellular space]
   Genes: 556258.5.peg.4275

24. chromate transport out via proton antiport
   chromate [cytosol] + H+ [extracellular space] ⇌ chromate [extracellular space] + H+ [cytosol]
   Genes: (556258.5.peg.3607 and 556258.5.peg.3608) or (556258.5.peg.684 and 556258.5.peg.685)

25. Crotono-betaine ABC transport
   ATP [cytosol] + crotonobetaine [extracellular space] + H2O [cytosol] → ADP [cytosol] + crotonobetaine [cytosol] + H+ [cytosol] + phosphate [cytosol]
   Genes: 556258.5.peg.3619 and 556258.5.peg.3620 and 556258.5.peg.3621

26. Cytidine Transport in via Proton Symport, Reversible
   Cytidine [extracellular space] + H+ [extracellular space] ⇌ Cytidine [cytosol] + H+ [cytosol]
   Genes: 556258.5.peg.1803

27. deoxyadenosine transport in via proton symport reversible
   2-deoxyadenosine [extracellular space] + H+ [extracellular space] ⇌ 2-deoxyadenosine [cytosol] + H+ [cytosol]
   Genes: 556258.5.peg.1803

28. deoxycytidine transport in via proton symport reversible
   Deoxycytidine [extracellular space] + H+ [extracellular space] ⇌ Deoxycytidine [cytosol] + H+ [cytosol]
   Genes: 556258.5.peg.1803

29. Fatty acid (dodecanoate) transport via facilitated irreversible diffusion
   laurate [extracellular space] ⇌ laurate [cytosol]

30. deoxyguanosine transport in via proton symport
   Deoxyguanosine [extracellular space] + H+ [extracellular space] → Deoxyguanosine [cytosol] + H+ [cytosol]
   Genes: 556258.5.peg.1803

31. deoxyinosine transport in via proton symport
   Deoxyinosine [extracellular space] + H+ [extracellular space] → Deoxyinosine [cytosol] + H+ [cytosol]
   Genes: 556258.5.peg.1803

32. deoxyuridine transport in via proton symport
   Deoxyuridine [extracellular space] + H+ [extracellular space] → Deoxyuridine [cytosol] + H+ [cytosol]
   Genes: 556258.5.peg.1803

33. D-Lactate Transport via Proton Symport
   H+ [extracellular space] + (R)-lactate [extracellular space] ⇌ H+ [cytosol] + (R)-lactate [cytosol]

34. iron (II) transport via ABC system
   ATP [cytosol] + Fe2+ [extracellular space] + H2O [cytosol] → ADP [cytosol] + Fe2+ [cytosol] + H+ [cytosol] + phosphate [cytosol]
   Genes: 556258.5.peg.4475

35. iron (III) transport via ABC system, EC 3.6.3.30
   ATP [cytosol] + Fe3+ [extracellular space] + H2O [cytosol] → ADP [cytosol] + Fe3+ [cytosol] + H+ [cytosol] + phosphate [cytosol]

36. iron (III) dicitrate transport via ABC system
   ATP [cytosol] + 2 Citrate [extracellular space] + Fe3+ [extracellular space] + H2O [cytosol] → ADP [cytosol] + 2 Citrate [cytosol] + Fe3+ [cytosol] + H+ [cytosol] + phosphate [cytosol]
   Genes: 556258.5.peg.3361

37. formate transport in via proton symport
   Formate [extracellular space] + H+ [extracellular space] ⇌ Formate [cytosol] + H+ [cytosol]

38. Galactitol transport via PEP:Pyr PTS
   galactitol [extracellular space] + Phosphoenolpyruvate [cytosol] → Galactitol 1-phosphate [cytosol] + pyruvate [cytosol]
   Genes: 556258.5.peg.3173

39. galacturonate transport in via proton symport
   D-Galacturonate [cytosol] + H+ [cytosol] ⇌ D-Galacturonate [extracellular space] + H+ [extracellular space]
   Genes: 556258.5.peg.3175

40. gbbtn[c] ABC transport
   ATP [cytosol] + gamma-butyrobetaine [extracellular space] + H2O [cytosol] → ADP [cytosol] + gamma-butyrobetaine [cytosol] + H+ [cytosol] + phosphate [cytosol]
   Genes: 556258.5.peg.3619 and 556258.5.peg.3620 and 556258.5.peg.3621

41. Glycoaldehydye reversible transport
   glycolaldehyde [extracellular space] ⇌ glycolaldehyde [cytosol]

42. glucuronate transport in via proton symport
   D-glucuronate [extracellular space] + H+ [extracellular space] ⇌ D-glucuronate [cytosol] + H+ [cytosol]
   Genes: 556258.5.peg.3175

43. Glycine betaine transport via ABC system
   ATP [cytosol] + glycine betaine [extracellular space] + H2O [cytosol] → ADP [cytosol] + glycine betaine [cytosol] + H+ [cytosol] + phosphate [cytosol]
   Genes: 556258.5.peg.3619 and 556258.5.peg.3620 and 556258.5.peg.3621

44. Guanosine Transport in via Proton Symport Reversible
   Guanosine [extracellular space] + H+ [extracellular space] ⇌ Guanosine [cytosol] + H+ [cytosol]
   Genes: 556258.5.peg.1803

45. H2O Transport via Diffusion
   H2O [extracellular space] ⇌ H2O [cytosol]

46. hydrogen transport
   Hydrogen [cytosol] ⇌ Hydrogen [extracellular space]

47. Fatty Acid Transport via Diffusion
   Hexadecanoate (n-C16:0) [extracellular space] ⇌ Hexadecanoate (n-C16:0) [cytosol]

48. Heme transport via ABC system, EC 3.6.3.41
   ATP [cytosol] + H2O [cytosol] + Protoheme [extracellular space] → ADP [cytosol] + H+ [cytosol] + Protoheme [cytosol] + phosphate [cytosol]

49. Mercury (Hg+2) ABC transporter
   ATP [cytosol] + H2O [cytosol] + Hg2+ [cytosol] → ADP [cytosol] + H+ [cytosol] + Hg2+ [extracellular space] + phosphate [cytosol]
   Genes: 556258.5.peg.1165 or 556258.5.peg.3543

50. Indole transport via proton symport, reversible
   H+ [extracellular space] + Indole [extracellular space] ⇌ H+ [cytosol] + Indole [cytosol]

51. Inosine Transport in via Proton Symport, Reversible
   H+ [extracellular space] + Inosine [extracellular space] ⇌ H+ [cytosol] + Inosine [cytosol]
   Genes: 556258.5.peg.1803

52. Isobutyrate transport via proton symport
   H+ [extracellular space] + Isobutyrate, 2-Methylpropanoate [extracellular space] ⇌ H+ [cytosol] + Isobutyrate, 2-Methylpropanoate [cytosol]

53. Isocaproate transport via proton symport
   H+ [extracellular space] + Isocaproate [extracellular space] ⇌ H+ [cytosol] + Isocaproate [cytosol]

54. Isovalerate transport via proton symport
   H+ [extracellular space] + Isovalerate, 3-Methylbutanoate [extracellular space] ⇌ H+ [cytosol] + Isovalerate, 3-Methylbutanoate [cytosol]

55. L-leucine reversible transport via proton symport
   H+ [extracellular space] + L-leucine [extracellular space] ⇌ H+ [cytosol] + L-leucine [cytosol]

56. L-lysine transport out via proton antiport reversible
   H+ [extracellular space] + L-lysinium(1+) [cytosol] ⇌ H+ [cytosol] + L-lysinium(1+) [extracellular space]
   Genes: 556258.5.peg.3601

57. L-Lactate Reversible Transport via Proton Symport
   H+ [extracellular space] + (S)-lactate [extracellular space] ⇌ H+ [cytosol] + (S)-lactate [cytosol]
   Genes: 556258.5.peg.2349

58. L-methionine S-oxide transport via ABC system
   ATP [cytosol] + H2O [cytosol] + L-Methionine Sulfoxide [extracellular space] → ADP [cytosol] + H+ [cytosol] + L-Methionine Sulfoxide [cytosol] + phosphate [cytosol]

59. L-methionine-S-oxide reductase, reversible
   L-Methionine Sulfoxide + Reduced thioredoxin ⇌ H2O + L-methionine + Oxidized thioredoxin  (cytosol)
   Genes: 556258.5.peg.3527

60. L-methionine reversible transport via proton symport
   H+ [extracellular space] + L-methionine [extracellular space] ⇌ H+ [cytosol] + L-methionine [cytosol]

61. manganese transport in via proton symport
   H+ [extracellular space] + Mn2+ [extracellular space] → H+ [cytosol] + Mn2+ [cytosol]
   Genes: 556258.5.peg.2766

62. Nicotinic acid transport by proton symport reversible
   H+ [cytosol] + Nicotinate [cytosol] ⇌ H+ [extracellular space] + Nicotinate [extracellular space]

63. Sodium Proton Antiporter (H:Na Is 1:1)
   H+ [extracellular space] + Sodium [cytosol] ⇌ H+ [cytosol] + Sodium [extracellular space]
   Genes: 556258.5.peg.1976 or 556258.5.peg.1976 or 556258.5.peg.2775 or 556258.5.peg.3987 or 556258.5.peg.3987

64. Transport of Ammonium ion
   Ammonium [extracellular space] ⇌ Ammonium [cytosol]

65. O2 Transport (Diffusion)
   O2 [extracellular space] ⇌ O2 [cytosol]

66. Fatty Acid Transport via Diffusion
   octadecanoate (n-C18:0) [extracellular space] ⇌ octadecanoate (n-C18:0) [cytosol]

67. Lead (Pb+2) ABC transporter
   ATP [cytosol] + H2O [cytosol] + Lead [cytosol] → ADP [cytosol] + H+ [cytosol] + Lead [extracellular space] + phosphate [cytosol]
   Genes: 556258.5.peg.1165 or 556258.5.peg.3543

68. phosphate transport via ABC system, EC 3.6.3.27
   ATP [cytosol] + H2O [cytosol] + phosphate [extracellular space] → ADP [cytosol] + H+ [cytosol] + 2 phosphate [cytosol]
   Genes: 556258.5.peg.4571 and 556258.5.peg.4572 and 556258.5.peg.4573 and 556258.5.peg.4574

69. Transport of Orthophosphate
   H+ [extracellular space] + phosphate [extracellular space] ⇌ H+ [cytosol] + phosphate [cytosol]
   Genes: 556258.5.peg.3349 or 556258.5.peg.3906

70. PIt7ir
   3 Sodium [extracellular space] + phosphate [extracellular space] → 3 Sodium [cytosol] + phosphate [cytosol]
   Genes: 556258.5.peg.3423

71. Propionate transport via proton symport reversible
   H+ [cytosol] + propionate [cytosol] ⇌ H+ [extracellular space] + propionate [extracellular space]

72. Diphosphate export via proton symport
   H+ [cytosol] + Diphosphate [cytosol] → H+ [extracellular space] + Diphosphate [extracellular space]
   Genes: 556258.5.peg.3349 or 556258.5.peg.3906

73. proline transporter
   Sodium [extracellular space] + L-proline [extracellular space] ⇌ Sodium [cytosol] + L-proline [cytosol]
   Genes: 556258.5.peg.1003

74. Putrescine-ABC transport, EC 3.6.3.31
   ATP [cytosol] + H2O [cytosol] + Putrescine [extracellular space] → ADP [cytosol] + H+ [cytosol] + phosphate [cytosol] + Putrescine [cytosol]
   Genes: 556258.5.peg.3811 and 556258.5.peg.3812 and 556258.5.peg.3813 and 556258.5.peg.3814

75. Transport of Pyridoxamine via Diffusion
   Pyridoxamine [extracellular space] ⇌ Pyridoxamine [cytosol]
   Genes: 556258.5.peg.1932

76. Transport of Pyridoxine via Diffusion
   Pyridoxine [extracellular space] ⇌ Pyridoxine [cytosol]
   Genes: 556258.5.peg.1932

77. Transport of Pyridoxal
   Pyridoxal [extracellular space] ⇌ Pyridoxal [cytosol]
   Genes: 556258.5.peg.1932

78. L-rhamnose transport via proton symport
   H+ [extracellular space] + L-Rhamnose [extracellular space] ⇌ H+ [cytosol] + L-Rhamnose [cytosol]
   Genes: 556258.5.peg.2112

79. L-serine reversible transport via proton symport
   H+ [extracellular space] + L-serine [extracellular space] ⇌ H+ [cytosol] + L-serine [cytosol]

80. sulfate transport in via proton symport
   H+ [extracellular space] + sulfate [extracellular space] ⇌ H+ [cytosol] + sulfate [cytosol]
   Genes: 556258.5.peg.1515 or 556258.5.peg.303

81. spermidine transport via ABC system, EC 3.6.3.31
   ATP [cytosol] + H2O [cytosol] + Spermidine [extracellular space] → ADP [cytosol] + H+ [cytosol] + phosphate [cytosol] + Spermidine [cytosol]
   Genes: 556258.5.peg.3811 and 556258.5.peg.3812 and 556258.5.peg.3813 and 556258.5.peg.3814

82. succinate transport via proton symport
   H+ [extracellular space] + Succinate [extracellular space] ⇌ H+ [cytosol] + Succinate [cytosol]

83. Thymidine Transport in via Proton Symport Reversible
   H+ [extracellular space] + Thymidine [extracellular space] ⇌ H+ [cytosol] + Thymidine [cytosol]
   Genes: 556258.5.peg.1803

84. L-threonine reversible transport via proton symport
   H+ [extracellular space] + L-threonine [extracellular space] ⇌ H+ [cytosol] + L-threonine [cytosol]

85. Tetradecanoate (Transport)
   tetradecanoate (n-C14:0) [extracellular space] ⇌ tetradecanoate (n-C14:0) [cytosol]

86. uracil transport in via proton symport
   H+ [extracellular space] + uracil [extracellular space] → H+ [cytosol] + uracil [cytosol]
   Genes: 556258.5.peg.2812

87. Urea Transport via Facilitate Diffusion
   Urea [extracellular space] ⇌ Urea [cytosol]

88. Uridine Transport in via Proton Symport Reversible
   H+ [extracellular space] + Uridine [extracellular space] ⇌ H+ [cytosol] + Uridine [cytosol]
   Genes: 556258.5.peg.1803

89. L-valine reversible transport via proton symport
   H+ [extracellular space] + L-valine [extracellular space] ⇌ H+ [cytosol] + L-valine [cytosol]

90. xanthine transport in via proton symport
   H+ [extracellular space] + Xanthine [extracellular space] → H+ [cytosol] + Xanthine [cytosol]
   Genes: 556258.5.peg.1945

91. D-Xylose Reversible Transport
   aldehydo-D-xylose [extracellular space] ⇌ aldehydo-D-xylose [cytosol]
   Genes: 556258.5.peg.1541 or 556258.5.peg.1562 or 556258.5.peg.4155

92. Major Facilitator(MFS) TCDB:2.A.1.14.6
   Chloride [extracellular space] ⇌ Chloride [cytosol]
   Genes: 556258.5.peg.3017

93. Copper transport via ABC system, EC 3.6.3.4
   ATP [cytosol] + Cu2+ [extracellular space] + H2O [cytosol] → ADP [cytosol] + Cu2+ [cytosol] + H+ [cytosol] + phosphate [cytosol]
   Genes: 556258.5.peg.1165 or 556258.5.peg.3543

94. Copper export via ATPase, EC 3.6.3, 3.6.3.4
   ATP [cytosol] + Cu2+ [cytosol] + H2O [cytosol] → ADP [cytosol] + Cu2+ [extracellular space] + H+ [cytosol] + phosphate [cytosol]
   Genes: 556258.5.peg.1165 or 556258.5.peg.3543

95. magnesium transport via ABC system, EC 3.6.3.2
   ATP [cytosol] + H2O [cytosol] + magnesium [extracellular space] → ADP [cytosol] + H+ [cytosol] + magnesium [cytosol] + phosphate [cytosol]

96. magnesium transport in/out via permease (no H+)
   magnesium [cytosol] ⇌ magnesium [extracellular space]
   Genes: 556258.5.peg.3081 or 556258.5.peg.4275

Subsystem: Transport, extracellular